AGORA2 Escherichia coli MP021566 1: Arginine and proline metabolism
Organism: Escherichia coli MP021566 1
44 reactions and 61 genes.

reaction | equation | compartment | EC | gene rule | PMID
1P4H2CBXLAH: 1-Pyrroline-4-hydroxy-2-carboxylate aminohydrolase (decyclizing) | 1-Pyrroline-4-hydroxy-2-carboxylate + H2O + H+ <=> 2,5-Dioxopentanoate + Ammonium | cytosol | 3.5.4.22 | ECMP0215661_RS18720 | -
5DOAN: 5-deoxyadenosine nuclosidase | 5-Deoxyadenosine + H2O => 5-deoxyribose + Adenine | cytosol | - | - | -
ACONMT: Trans-aconitate methyltransferase | trans-Aconitate + S-Adenosyl-L-methionine => E-3-carboxy-2-pentenedioate 6-methyl ester + S-Adenosyl-L-homocysteine | cytosol | 2.1.1.144 | WP_001286597.1 or ECMP0215661_RS13430 | -
MBPAOMT: S-Adenosyl-L-methionine:[myelin-basic-protein]-arginine N-omega methyltransferase | S-Adenosyl-L-methionine + [Myeline basic protein] L-arginine <=> S-Adenosyl-L-homocysteine + H+ + [Myeline basic protein] N(omega)-methyl-L-arginine | cytosol | - | WP_000096011.1 | -
ACOTA: acetylornithine transaminase | N(2)-acetyl-L-ornithine + 2-Oxoglutarate <=> 2-acetamido-5-oxopentanoate + L-glutamate | cytosol | 2.6.1.11 | 1116138.3.4956_7.peg | -
GLU5K: glutamate 5-kinase | ATP + L-glutamate => ADP + L-Glutamate 5-phosphate | cytosol | 2.7.2.11 | 1116138.3.728.peg | -
G5SDr: Glutamate-5-semialdehyde dehydrogenase, reversible | L-Glutamate 5-phosphate + H+ + NADPH <=> L-Glutamate 5-semialdehyde + NADP+ + phosphate | cytosol | 1.2.1.41 | 1116138.3.729.peg | -
ORNTAC: ornithine transacetylase | N(2)-acetyl-L-ornithine + L-glutamate <=> N-acetyl-L-glutamate(2-) + Ornithine | cytosol | 2.3.1.35 | 1116138.3.4955.peg | -
ACGK: acetylglutamate kinase | N-acetyl-L-glutamate(2-) + ATP => N-acetyl-L-gamma-glutamyl phosphate(3-) + ADP | cytosol | 2.7.2.8 | (ECMP0215661_RS00590 or WP_001295507.1) or (WP_001295507.1 or ECMP0215661_RS00590) | -
ARGAMDTR: L-Arginine:glycine amidinotransferase | 4-Aminobutanoate + L-arginine <=> 4-Guanidinobutanoate + Ornithine | cytosol | - | ECMP0215661_RS08215 or ECMP0215661_RS00650 or ECMP0215661_RS16620 or ECMP0215661_RS20700 | -
4GBTAH: 4-Guanidinobutanoate amidinohydrolase | 4-Guanidinobutanoate + H2O <=> 4-Aminobutanoate + Urea | cytosol | - | WP_001301240.1 or ECMP0215661_RS19065 | -
ADMDC: Adenosylmethionine Decarboxylase | S-Adenosyl-L-methionine + H+ => S-Adenosylmethioninamine + CO2 | cytosol | 4.1.1.50 | ECMP0215661_RS20165 | -
ALPHNH: allophanate hydrolase | Allophanate + H2O + 3 H+ => 2 CO2 + 2 Ammonium | cytosol | 3.5.1.54 | ECMP0215661_RS17215 and ECMP0215661_RS17210 | -
AMID: amidase | 4-Guanidinobutanamide + H2O => 4-Guanidinobutanoate + Ammonium | cytosol | 3.5.1.4 | ECMP0215661_RS19625 | -
AMID2: amidase | H2O + 2-Phenylacetamide => Ammonium + phenylacetate | cytosol | 3.5.1.4 | ECMP0215661_RS19625 | -
AMID4: amidase | Acetamide + H2O => Acetate + Ammonium | cytosol | 3.5.1.4 | ECMP0215661_RS19625 | -
AMID5: amidase | Acrylamide + H2O => acrylate + Ammonium | cytosol | 3.5.1.4 | ECMP0215661_RS19625 | -
ARGDC: arginine decarboxylase | L-arginine + H+ => agmatinium(2+) + CO2 | cytosol | 4.1.1.19 | ECMP0215661_RS22050 or ECMP0215661_RS05785 or (WP_000978651.1 or WP_001295380.1) | -
AGMT: agmatinase | agmatinium(2+) + H2O => Putrescine + Urea | cytosol | 3.5.3.11 | WP_000105561.1 or ECMP0215661_RS05805 | -
PSCNABT: Spermidine:putrescine 4-aminobutyltransferase | Putrescine + Spermidine <=> trimethylenediaminium + Homospermidine | cytosol | - | ECMP0215661_RS00695 or WP_001295694.1 | -
PTRCABT: Putrescine:putrescine 4-aminobutyltransferase (ammonia-forming) | 2 Putrescine <=> Homospermidine + Ammonium | cytosol | - | ECMP0215661_RS00695 or WP_001295694.1 | -
PTRCTA: Putrescine Transaminase | 2-Oxoglutarate + Putrescine => 4-Aminobutanal + L-glutamate | cytosol | 2.6.1.29 | ECMP0215661_RS05025 or WP_001301395.1 | -
ARGR: Arginine racemase | L-arginine <=> D-arginine | cytosol | - | ECMP0215661_RS08705 or ECMP0215661_RS01170 | -
AST: Arginine succinyltransferase | L-arginine + Succinyl-CoA => CoA + H+ + N2-Succinyl-L-arginine | cytosol | 2.3.1.109 | WP_000989428.1 or ECMP0215661_RS11785 | -
SADH: Succinylarginine dihydrolase | 2 H2O + 2 H+ + N2-Succinyl-L-arginine => CO2 + 2 Ammonium + N2-Succinyl-L-ornithine | cytosol | 2.6.1.69 | ECMP0215661_RS11795 or WP_000995016.1 | -
SOTA: Succinylornithine transaminase | 2-Oxoglutarate + N2-Succinyl-L-ornithine => L-glutamate + N2-Succinyl-L-glutamate 5-semialdehyde | cytosol | 2.6.1.81 | ECMP0215661_RS11780 | -
SGSAD: Succinylglutamic semialdehyde dehydrogenase | H2O + NAD+ + N2-Succinyl-L-glutamate 5-semialdehyde => 2 H+ + NADH + N2-Succinyl-L-glutamate | cytosol | 1.2.1.71 | ECMP0215661_RS11790 | -
SGDS: Succinylglutamate desuccinylase | H2O + N2-Succinyl-L-glutamate => L-glutamate + Succinate | cytosol | 3.5.1.96 | (ECMP0215661_RS11800 or WP_000368506.1) or (WP_000368506.1 or ECMP0215661_RS11800) | -
CBMK: Carbamate kinase | ATP + CO2 + Ammonium => ADP + Carbamoyl phosphate + 2 H+ | cytosol | - | ECMP0215661_RS18200 or WP_000855376.1 | -
ACOCT: N-acetylornithine carbamoyltransferase | N(2)-acetyl-L-ornithine + Carbamoyl phosphate => N-Acetyl-L-citrulline + phosphate | cytosol | 2.1.3.9 | ECMP0215661_RS08210 or WP_000087280.1 or ECMP0215661_RS05815 or WP_000098614.1 | -
CRTNIH: Creatinine iminohydrolase | creatinine + H2O + H+ <=> N-Methylhydantoin + Ammonium | cytosol | - | WP_001176295.1 or ECMP0215661_RS14335 | -
EHGLAT: L-Erythro-4-Hydroxyglutamate:2-Oxoglutarate Aminotransferase | 2-Oxoglutarate + erythro-4-hydroxy-L-glutamate(1-) => 4-hydroxy-2-oxoglutarate(2-) + L-glutamate | cytosol | 2.6.1.1 | ECMP0215661_RS16085 or WP_000462687.1 | -
DDPGA: 2-dehydro-3-deoxy-phosphogluconate aldolase | 4-hydroxy-2-oxoglutarate(2-) <=> glyoxylate + Pyruvate | cytosol | 4.1.2.14 | (ECMP0215661_RS11265 and ECMP0215661_RS11265) or ECMP0215661_RS11265 | -
GGGABADr: gamma-glutamyl-gamma aminobutyric acid dehydrogenase | gamma-glutamyl-gamma-butyraldehyde + H2O + NADP+ <=> gamma-glutamyl-gamma aminobutyric acid + 2 H+ + NADPH | cytosol | 1.2.1.- | ECMP0215661_RS14215 or (ECMP0215661_RS03535 or WP_000799956.1) | -
GGGABARr: Gamma-glutamyl-gamma aminobutyric acid dehydrogenase, NAD | gamma-glutamyl-gamma-butyraldehyde + H2O + NAD+ <=> gamma-glutamyl-gamma aminobutyric acid + 2 H+ + NADH | cytosol | 1.2.1.- | ECMP0215661_RS14215 or (WP_000799956.1 or ECMP0215661_RS03535) | -
MTAN: methylthioadenosine nucleosidase | 5-Methylthioadenosine + H2O => 5-Methylthio-D-ribose + Adenine | cytosol | 3.2.2.16 | ECMP0215661_RS19970 and ECMP0215661_RS19970 | -
P5CRyr: L-ProlineNADP+ 5-oxidoreductase | NADP+ + L-proline <=> 1-Pyrroline-5-carboxylate + 2 H+ + NADPH | cytosol | 1.5.1.2 | ECMP0215661_RS18855 or WP_001295331.1 | -
PRO1x: L-ProlineNAD+ 5-Oxidoreductase | NAD+ + L-proline => 1-Pyrroline-5-carboxylate + 2 H+ + NADH | cytosol | 1.5.1.2, 1.5.99.8 | WP_001295331.1 or ECMP0215661_RS18855 | -
PROD2: Proline Dehydrogenase | FAD + L-proline => 1-Pyrroline-5-carboxylate + FADH2 + H+ | cytosol | 1.5.-.-, 1.5.99.8 | ECMP0215661_RS15655 | -
PROD3: Proline dehydrogenase (trans-4-Hydroxy-L-proline) | trans-4-hydroxy-L-proline + FAD <=> L-1-Pyrroline-3-hydroxy-5-carboxylate + FADH2 + H+ | cytosol | 1.5.99.8 | ECMP0215661_RS15655 | -
GSPMDA: Glutathionylspermidine amidase | Glutathionylspermidine + H2O => Reduced glutathione + Spermidine | cytosol | 3.5.1.78 | ECMP0215661_RS05395 | -
GSPMDS: Glutathionylspermidine synthetase | ATP + Reduced glutathione + Spermidine => ADP + Glutathionylspermidine + H+ + phosphate | cytosol | 6.3.1.8 | ECMP0215661_RS05395 | -
SPMDAT1: Spermidine acetyltransferase | Acetyl-CoA + Spermidine => N(1)-acetylspermidinium(2+) + CoA + H+ | cytosol | 2.3.1.57 | ECMP0215661_RS12575 or WP_001138581.1 | -
SPMDAT2: Spermidine acetyltransferase (N8) | Acetyl-CoA + Spermidine => CoA + H+ + N(8)-acetylspermidinium(2+) | cytosol | 2.3.1.57, 2.6.1.29 | ECMP0215661_RS12575 or WP_001138581.1 | -

Genes: ECMP0215661_RS18720, WP_001301240.1, ECMP0215661_RS19065, ECMP0215661_RS00590, WP_001295507.1, ECMP0215661_RS08210, WP_000087280.1, ECMP0215661_RS05815, WP_000098614.1, WP_001286597.1, ECMP0215661_RS13430, 1116138.3.4956_7.peg, ECMP0215661_RS20165, WP_000105561.1, ECMP0215661_RS05805, ECMP0215661_RS17215, ECMP0215661_RS17210, ECMP0215661_RS19625, ECMP0215661_RS08215, ECMP0215661_RS00650, ECMP0215661_RS16620, ECMP0215661_RS20700, ECMP0215661_RS22050, ECMP0215661_RS05785, WP_000978651.1, WP_001295380.1, ECMP0215661_RS08705, ECMP0215661_RS01170, WP_000989428.1, ECMP0215661_RS11785, ECMP0215661_RS18200, WP_000855376.1, WP_001176295.1, ECMP0215661_RS14335, ECMP0215661_RS11265, ECMP0215661_RS16085, WP_000462687.1, 1116138.3.729.peg, ECMP0215661_RS14215, ECMP0215661_RS03535, WP_000799956.1, 1116138.3.728.peg, ECMP0215661_RS05395, WP_000096011.1, ECMP0215661_RS19970, 1116138.3.4955.peg, ECMP0215661_RS18855, WP_001295331.1, ECMP0215661_RS15655, ECMP0215661_RS00695, WP_001295694.1, ECMP0215661_RS05025, WP_001301395.1, ECMP0215661_RS11795, WP_000995016.1, ECMP0215661_RS11800, WP_000368506.1, ECMP0215661_RS11790, ECMP0215661_RS11780, ECMP0215661_RS12575, WP_001138581.1